Path2Models BMID000000141321: Synthesis and degradation of ketone bodies
Organism: Rhodospirillum rubrum (strain ATCC 11170 / NCIB 8255)
3 reactions and 9 genes.
The model assigns no subsystems; reactions are grouped by the KEGG pathway of their KEGG reaction, so a group may be only a fragment of its pathway. Arrows are two-way because the pipeline did not curate directions.

- CoA + acetoacetyl-CoA(4-) <-> 2 acetyl-CoA(4-) in the intracellular. Acetyl-CoA:acetyl-CoA C-acetyltransferase (EC 2.3.1.16, 2.3.1.9), encoded by Rru_A0274 or Rru_A1380 or Rru_A1469 or Rru_A1946 or Rru_A3387.
- acetoacetate + acetyl-CoA(4-) <-> (3S)-3-hydroxy-3-methylglutaryl-CoA(5-) in the intracellular. (S)-3-hydroxy-3-methylglutaryl-CoA acetoacetate-lyase (acetyl-CoA-forming) (EC 4.1.3.4), encoded by Rru_A1940 or MetaCyc_GCN1_1972_MONOMER.
- (R)-3-hydroxybutanoate + NAD(+) <-> H(+) + NADH(2-) + acetoacetate in the intracellular. (R)-3-Hydroxybutanoate:NAD+ oxidoreductase (EC 1.1.1.30), encoded by Rru_A1057 or MetaCyc_GCN1_1080_MONOMER.